Path2Models BMID000000140517: Aminobenzoate degradation
Organism: Polynucleobacter necessarius subsp. necessarius (strain STIR1)
1 reaction and 1 gene.
The model assigns no subsystems; reactions are grouped by the KEGG pathway of their KEGG reaction, so a group may be only a fragment of its pathway. Arrows are two-way because the pipeline did not curate directions.

1. (S)-3-Hydroxybutanoyl-CoA hydro-lyase (MNXR1863_i), EC 4.2.1.-, 4.2.1.116, 4.2.1.17, 4.2.1.55
   H2O + crotonoyl-CoA(4-) <-> (S)-3-hydroxybutanoyl-CoA(4-)  (intracellular)
   Genes: Pnec_0166